Propanoate metabolism in Bacteroides sp. 3_1_23
Subsystem of AGORA 1.03 Bacteroides sp. 3_1_23, a genome-scale metabolic model of Bacteroides sp. 3_1_23. It holds 5 reactions and 6 genes.

- Succinyl-CoA ⇌ (R)-methylmalonyl-CoA(5-) in the cytosol. Methylmalonyl-CoA mutase, encoded by 457390.3.peg.3431 and 457390.3.peg.3432.
- (R)-methylmalonyl-CoA(5-) ⇌ (S)-methylmalonyl-CoA(5-) in the cytosol. methylmalonyl-CoA epimerase (EC 5.1.99.1), encoded by 457390.3.peg.1655.
- 2-Oxobutanoate + CoA → Formate + Propanoyl-CoA in the cytosol. 2-Oxobutanoate formate lyase (EC 2.3.1, 2.3.1.54), encoded by 457390.3.peg.1142.
- phosphate + Propanoyl-CoA → CoA + Propanoyl phosphate in the cytosol. Phosphate acetyltransferase (EC 2.3.1.222, 2.3.1.8), encoded by 457390.3.peg.2837.
- ADP + Propanoyl phosphate ⇌ ATP + propionate in the cytosol. Propionate kinase (EC 2.7.2.15), encoded by 457390.3.peg.2838.